One subsystem of Lactobacillus casei UCD174 (Tjmoutinho/Lactobacillus), a genome-scale metabolic model of Lacticaseibacillus casei UCD174: 3 reactions and 2 genes.
The model file names no subsystems; reactions are grouped by the subsystem or pathway that their identifiers have in BiGG, VMH, KEGG or MetaCyc, so a group may be only a fragment of its pathway.

1. 4-hydroxy-5-phenyltetrahydro-1,3-oxazin-2-one:NAD+ oxidoreductase, EC 1.1.1.1
   NAD + 4-Hydroxy-5-phenyltetrahydro-1,3-oxazin-2-one <-> NADH + H+ + 5-Phenyl-1,3-oxazinane-2,4-dione  (cytosol)
   Genes: 1051659_._3_._peg_._2485 or 1051659_._3_._peg_._813

2. alcophosphamide:NAD+ oxidoreductase, EC 1.1.1.1
   NADH + H+ + Aldophosphamide <-> NAD + Alcophosphamide  (cytosol)
   Genes: 1051659_._3_._peg_._2485 or 1051659_._3_._peg_._813

3. 2-phenyl-1,3-propanediol monocarbamate:NAD+ oxidoreductase, EC 1.1.1.1
   NAD + 2-Phenyl-1,3-propanediol monocarbamate <-> NADH + H+ + 3-Carbamoyl-2-phenylpropionaldehyde  (cytosol)
   Genes: 1051659_._3_._peg_._2485 or 1051659_._3_._peg_._813

Genes: 1051659_._3_._peg_._2485, 1051659_._3_._peg_._813

Subsystem: Drug metabolism - cytochrome P450